Folate biosynthesis in an organism or community that the file does not name
Subsystem of SRR9220271.asm1 (Gibbons-Lab/2021_microbiome_course_data), a genome-scale metabolic model of an organism or community that the file does not name. It holds 6 reactions and 1 gene.
The model file names no subsystems; reactions are grouped by the subsystem or pathway that their identifiers have in BiGG, VMH, KEGG or MetaCyc, so a group may be only a fragment of its pathway.

1. DACL
   4-aminobenzoate-glutamate + H2O + H+ <-> 4-Aminobenzoate + D-Glutamate  (cytosol)

2. Dihydropteroate synthase
   2 Amino 4 hydroxy 6 hydroxymethyl 7 8 dihydropteridine + 4-Aminobenzoate -> Dihydropteroate + H2O  (cytosol)
   MetaNetX MNXR142732

3. Dihydrofolate:NAD+ oxidoreductase, EC 1.5.1.3
   Folate + H+ + NADH -> 7,8-Dihydrofolate + NAD+  (cytosol)
   Genes: k141_36_106
   KEGG R02235; MetaNetX MNXR97399

4. Dihydroneopterin aldolase
   Dihydroneopterin -> 2 Amino 4 hydroxy 6 hydroxymethyl 7 8 dihydropteridine + Glycolaldehyde  (cytosol)
   MetaNetX MNXR138235

5. 5,6,7,8-Tetrahydrofolate:NAD+ oxidoreductase, EC 1.5.1.3
   Folate + 2 H+ + 2 NADH -> 2 NAD+ + 5,6,7,8-Tetrahydrofolate  (cytosol)
   Genes: k141_36_106
   KEGG R00937; MetaNetX MNXR104809

6. 5,6,7,8-Tetrahydrofolate:NADP+ oxidoreductase, EC 1.5.1.3
   Folate + 2 H+ + 2 NADPH -> 2 NADP+ + 5,6,7,8-Tetrahydrofolate  (cytosol)
   Genes: k141_36_106
   KEGG R00940; MetaNetX MNXR104810